Transport in Gardnerella vaginalis JCP8108
Subsystem of 1261066.4 (emmamglass/bacterialvaginosis_interactions), a genome-scale metabolic model of Gardnerella vaginalis JCP8108. It holds 64 reactions.
The model file names no subsystems; reactions are grouped by the subsystem or pathway that their identifiers have in BiGG, VMH, KEGG or MetaCyc, so a group may be only a fragment of its pathway.

reaction | equation | compartment | EC | gene rule | PMID
rxn09190_c: L-Prolinylglycine transport via diffusion (extracellular to periplasm) | L-Prolinylglycine [extracellular] <=> L-Prolinylglycine [cytosol] | several | - | - | -
rxn09789_c: 5-Methyltetrahydrofolate mitochondrial transport via diffusion | 5-Methyltetrahydrofolate [extracellular] <=> 5-Methyltetrahydrofolate [cytosol] | several | - | - | -
rxn09836_c: malate/oxaloacetate shuttle | Oxaloacetate [extracellular] + L-Malate [extracellular] <=> Oxaloacetate [cytosol] + L-Malate [cytosol] | several | - | - | -
rxn34518_c: Dicarboxylate/tricarboxylate carrier (oaa:cit) | Oxaloacetate [extracellular] + Citrate [extracellular] <=> Oxaloacetate [cytosol] + Citrate [cytosol] | several | - | - | -
rxn05522_c: citrate transport in via Co complex | H+ [extracellular] + Citrate [extracellular] + Co2+ [extracellular] <=> H+ [cytosol] + Citrate [cytosol] + Co2+ [cytosol] | several | - | - | -
rxn13679_c: Co(III) Reductase: S. oneidensis | methymenaquinol 7 [extracellular] + 2 Co3+ [extracellular] <=> methylmenaquinone 7 [cytosol] + 2 H+ [cytosol] + 2 Co2+ [cytosol] | several | - | - | -
rxn13703_c: Fe (III) Reductase (methylmenaquinone 7: 2H per 2 e-) | 2 fe3 [extracellular] + methymenaquinol 7 [extracellular] <=> 2 Fe2+ [cytosol] + 2 H+ [cytosol] + methylmenaquinone 7 [cytosol] | several | - | - | -
rxn13746_c: Sulfite Reductase (methylmenaquinone) | Sulfite [extracellular] + 3 methymenaquinol 7 [extracellular] <=> 3 H2O [cytosol] + H2S [cytosol] + 3 methylmenaquinone 7 [cytosol] | several | - | - | -
rxn13752_c: Tetrathionate Reductase | Tetrathionate [extracellular] + methymenaquinol 7 [extracellular] <=> 2 H2S2O3 [cytosol] + methylmenaquinone 7 [cytosol] | several | - | - | -
rxn30532_c: Trithionate Reductase | Ubiquinol-8 [extracellular] + Trithionate [extracellular] <=> Ubiquinone-8 [cytosol] + Sulfite [cytosol] + H2S2O3 [cytosol] | several | - | - | -
rxn09260_c: sulfite transport via diffusion (extracellular to periplasm) | Sulfite [extracellular] <=> Sulfite [cytosol] | several | - | - | -
rxn08533_c: Fructoselysine transport via proton symport (periplasm) | fructoselysine [extracellular] + H+ [extracellular] <=> fructoselysine [cytosol] + H+ [cytosol] | several | - | - | -
rxn30267_c: Dipeptide transport (ala-leu) | L-ala-L-leu [extracellular] <=> L-ala-L-leu [cytosol] | several | - | - | -
rxn08009_c: LalaDgluMdapDala (pentapeptide) transport via diffusion (extracellular to periplasm) | L-alanine-D-glutamate-meso-2,6-diaminoheptanedioate-D-alanine [extracellular] <=> L-alanine-D-glutamate-meso-2,6-diaminoheptanedioate-D-alanine [cytosol] | several | - | - | -
rxn31584_c: Light_rxn_1 | 2 NADPH [cytosol] + O2 [cytosol] + 14 H+ [cytosol] => 2 H2O [extracellular] + 2 NADP [cytosol] + 12 H+ [extracellular] | several | - | - | -
rxn08233_c: Chloride/Proton Antiport | 2 Cl- [extracellular] + H+ [extracellular] <=> H+ [cytosol] + 2 Cl- [cytosol] | several | - | - | -
rxn32285_c: - | Malonyl-CoA [extracellular] <=> Malonyl-CoA [cytosol] | several | - | - | -
rxn13121_c: Transport of dethiobiotin, mitochondrial | Dethiobiotin [extracellular] <=> Dethiobiotin [cytosol] | several | - | - | -
rxn13152_c: Acyl-[acyl-carrier-protein] transporter, mitochondrial | Acetyl-ACP [extracellular] <=> Acetyl-ACP [cytosol] | several | - | - | -
rxn09342_c: UDP-N-acetyl-D-glucosamine transport via diffusion (extracellular to periplasm) | UDP-N-acetylglucosamine [extracellular] <=> UDP-N-acetylglucosamine [cytosol] | several | - | - | -
rxn09639_c: squalene endoplamic reticular transport | Supraene [extracellular] <=> Supraene [cytosol] | several | - | - | -
rxn29220_c: TRANS-RXN0-480.cp | Selenocysteine [extracellular] <=> Selenocysteine [cytosol] | several | - | - | -
rxn09732_c: all-trans-Octaprenyl diphosphate | Farnesylfarnesylgeraniol [extracellular] <=> Farnesylfarnesylgeraniol [cytosol] | several | - | - | -
rxn05618_c: manganese transport in via proton symport | Mn2+ [extracellular] + H+ [extracellular] <=> Mn2+ [cytosol] + H+ [cytosol] | several | 2.A.55.-.- | - | -
rxn13157_c: Acyl-[acyl-carrier-protein] transporter, mitochondrial | hexadecanoyl-acp [extracellular] <=> hexadecanoyl-acp [cytosol] | several | - | - | -
rxn31570_c: Intracellular_FADH2_transport | FADH2 [extracellular] <=> FADH2 [cytosol] | several | - | - | -
rxn09716_c: Quinolinate reversible mitochondrial transport | Quinolinate [extracellular] <=> Quinolinate [cytosol] | several | - | - | -
rxn30265_c: Dipeptide transport (ala-his) | L-ala-L-his [extracellular] <=> L-ala-L-his [cytosol] | several | - | - | -
rxn08186_c: calcium (Ca+2) transport via diffusion (extracellular to periplasm) | Ca2+ [extracellular] <=> Ca2+ [cytosol] | several | - | - | -
rxn30269_c: Dipeptide transport (ala-gln) | L-ala-L-gln [extracellular] <=> L-ala-L-gln [cytosol] | several | - | - | -
rxn34371_c: Farnesyl Pyrophosphate Transport | Farnesyldiphosphate [extracellular] <=> Farnesyldiphosphate [cytosol] | several | - | - | -
rxn12789_c: catechol transport via diffusion (extracellular to periplasm) | Catechol [extracellular] <=> Catechol [cytosol] | several | - | - | -
rxn29219_c: TRANS-RXN0-479.cp | Selenite [extracellular] + H2O [extracellular] + ATP [cytosol] <=> ADP [cytosol] + Phosphate [cytosol] + H+ [cytosol] + Selenite [cytosol] | several | - | - | -
rxn09851_c: fatty acid peroxisomal transport via ABC system | Tetradecenoyl-CoA [extracellular] + H2O [extracellular] + ATP [cytosol] <=> Tetradecenoyl-CoA [cytosol] + ADP [cytosol] + Phosphate [cytosol] + H+ [cytosol] | several | - | - | -
rxn09842_c: fatty acid peroxisomal transport | tetracosanoate [extracellular] <=> tetracosanoate [cytosol] | several | - | - | -
rxn05616_c: magnesium transport in/out via permease (no H+) | Mg [extracellular] <=> Mg [cytosol] | several | 1.A.35.-.- | - | -
rxn11316_c: rxn11316 | 3-Methyl-2-oxobutanoate [extracellular] <=> 3-Methyl-2-oxobutanoate [cytosol] | several | - | - | -
rxn13096_c: Mitochondrial thiamine pyrophosphate carrier 1 | TPP [extracellular] <=> TPP [cytosol] | several | - | - | -
rxn30504_c: Nitrite reductase (Ubiquinol-8) | H+ [extracellular] + Nitrite [extracellular] + 3 Ubiquinol-8 [extracellular] => 2 H2O [cytosol] + NH3 [cytosol] + 3 Ubiquinone-8 [cytosol] | several | - | - | -
rxn12811_c: sulfate transport via sodium symport | Sulfate [extracellular] + 2 Na+ [extracellular] <=> Sulfate [cytosol] + 2 Na+ [cytosol] | several | - | - | -
rxn13396_c: sphinganine 1-phosphate endoplasmic reticular transport | Sphinganine 1-phosphate [extracellular] <=> Sphinganine 1-phosphate [cytosol] | several | - | - | -
rxn29313_c: Trans-Rxnbwi-115486.Ce.Maizeexp.D-Ala-D-Ala_D-Ala-D-Ala | Ala-Ala [extracellular] <=> Ala-Ala [cytosol] | several | - | - | -
rxn08303_c: dAMP transport via diffusion (extracellular to periplasm) | dAMP [extracellular] <=> dAMP [cytosol] | several | - | - | -
rxn29628_c: Trans-Rxnavi-26524.Ce.Brachyexp.Cpd0-1133_Cpd0-1133 | H+ [extracellular] + Celloheptaose [extracellular] <=> H+ [cytosol] + Celloheptaose [cytosol] | several | - | - | -
rxn09798_c: 3-Methyl-2-oxopentanoate transport, diffusion, mitochondrial | 3MOP [extracellular] <=> 3MOP [cytosol] | several | - | - | -
rxn30281_c: Dipeptide transport (met-ala) | L-met-L-ala [extracellular] <=> L-met-L-ala [cytosol] | several | - | - | -
rxn47074_c: Cotransport of L-cysteine and H+ | 2 H+ [extracellular] + 2 L-Cysteine [extracellular] <=> 2 H+ [cytosol] + 2 L-Cysteine [cytosol] | several | - | - | -
rxn46214_c: Cotransport of L-leucine and H+ | 2 H+ [extracellular] + 2 L-Leucine [extracellular] <=> 2 H+ [cytosol] + 2 L-Leucine [cytosol] | several | - | - | -
rxn05508_c: Trans-Rxnbwi-115637.Ce.Maizeexp.Asn_Asn | H+ [extracellular] + L-Asparagine [extracellular] <=> H+ [cytosol] + L-Asparagine [cytosol] | several | - | - | -
rxn42988_c: Cotransport of L-serine and H+ | 2 L-Serine [extracellular] + 2 H+ [extracellular] <=> 2 L-Serine [cytosol] + 2 H+ [cytosol] | several | - | - | -
rxn05305_c: L-Lysine Transport Out Via Proton Antiport Reversible | L-Lysine [extracellular] + H+ [extracellular] <=> L-Lysine [cytosol] + H+ [cytosol] | several | - | - | -
rxn05244_c: Trans-Rxnbwi-115637.Ce.Maizeexp.Ile_Ile | H+ [extracellular] + L-Isoleucine [extracellular] <=> H+ [cytosol] + L-Isoleucine [cytosol] | several | - | - | -
rxn09307_c: L-threonine transport via diffusion (extracellular to periplasm) | L-Threonine [extracellular] <=> L-Threonine [cytosol] | several | - | - | -
rxn47471_c: Cotransport of L-methionine and H+ | 2 L-Methionine [extracellular] + 2 H+ [extracellular] <=> 2 L-Methionine [cytosol] + 2 H+ [cytosol] | several | - | - | -
rxn05242_c: L-Valine Transport In Via Sodium Symport | L-Valine [extracellular] + Na+ [extracellular] <=> L-Valine [cytosol] + Na+ [cytosol] | several | - | - | -
rxn27379_c: sodium independent glutamine/arginine exchange | L-Arginine [extracellular] + L-Glutamine [extracellular] <=> L-Arginine [cytosol] + L-Glutamine [cytosol] | several | - | - | -
rxn05301_c: Trans-Rxnbwi-115637.Ce.Maizeexp.Tyr_Tyr | L-Tyrosine [extracellular] + H+ [extracellular] <=> H+ [cytosol] + L-Tyrosine [cytosol] | several | 2.A.3.1.- | - | -
rxn44825_c: Cotransport of L-histidine and H+ | 2 H+ [extracellular] + 2 L-Histidine [extracellular] <=> 2 H+ [cytosol] + 2 L-Histidine [cytosol] | several | - | - | -
rxn40745_c: Cotransport of L-phenylalanine and H+ | 2 L-Phenylalanine [extracellular] + 2 H+ [extracellular] <=> 2 L-Phenylalanine [cytosol] + 2 H+ [cytosol] | several | - | - | -
rxn32502_c: - | L-Glutamate [extracellular] + L-Proline [extracellular] <=> L-Glutamate [cytosol] + L-Proline [cytosol] | several | - | - | -
rxn09865_c: aspartate-glutamate peroxisomal shuttle | L-Glutamate [extracellular] + L-Aspartate [extracellular] <=> L-Glutamate [cytosol] + L-Aspartate [cytosol] | several | - | - | -
rxn42058_c: Cotransport of L-glycine and H+ | 2 Glycine [extracellular] + 2 H+ [extracellular] <=> 2 Glycine [cytosol] + 2 H+ [cytosol] | several | - | - | -
rxn47859_c: Cotransport of L-alanine and H+ | 2 L-Alanine [extracellular] + 2 H+ [extracellular] <=> 2 L-Alanine [cytosol] + 2 H+ [cytosol] | several | - | - | -
rxn05222_c: tryptophan uptake | L-Tryptophan [extracellular] <=> L-Tryptophan [cytosol] | several | - | - | -